Cardiolipin Biosynthesis CL(10:0/14:1(9Z)/18:0/30:0) (SMP0003833, PW004631)

Organism: Saccharomyces cerevisiae
Category: Metabolite Pathway / Metabolic

Summary:
The biosynthesis of cardiolipin (CL) begins in the endoplasmic reticulum. Glycerone phosphate interacts with an NADPH resulting in the release of NADP and glycerol 3-phosphate. Glycerol 3-phosphate reacts with glycerol-3-phosphate O-acyltransferase resulting in the release of 1-acyl-sn-glycerol 3-phosphate (lysophosphatidic acid or LysoPA). The resulting compound reacts with an acyl-CoA via lysophosphatidate acyltransferase, resulting in the release of a phosphatidic acid (PA or 1,2-diacyl-sn-glycerol 3-phosphate). Phosphatidic acid is transported to the mitochondrial outer membrane. Once in, it gets transported into the mitochondrial inner membrane. The phosphatidic acid reacts with cytidine triphosphate through a phosphatidate cytidyltransferase resulting in the release of a CDP-diacylglycerol (CDP-DG). The resulting compound reacts with a glycerol 3-phosphate through a CDP-diacylglycerol-glycerol-3-phosphate 3-phosphatidyltransferase resulting in the release of cytidine monophosphate and phosphatidylglycerophosphate (PGP). PGP reacts with phosphatidylglycerophosphatase GEP4 resulting in the release of phosphatidylglycerol (PG). PG reacts with a CDP-DG through a cardiolipin synthase resulting in the release of CL and cytidine monophosphate. Cardiolipin remodelling begins with the removal of an acyl chain to form 1-monolysocardiolipin (1-MLCL) via the lipase Cld1p. This is followed by the enzyme Taz1p transferring an acyl chain from a phospholipid (e.g. phosphatidylcholine) to reform cardiolipin.

Proteins:
Glycerol-3-phosphate O-acyltransferase 2 (GPT2, P36148); Glycerol-3-phosphate O-acyltransferase 1 (SCT1, P32784); acyl-CoA:lyso-phospholipid acyltransferase (ALE1, Q08548); Probable 1-acyl-sn-glycerol-3-phosphate acyltransferase (SLC1, P33333); Lipase 4 (TGL4, P36165); Lysophosphatidic acid:oleoyl-CoA acyltransferase 1 (LOA1, Q06508); Lipase 5 (TGL5, Q12043); CDP-diacylglycerol--glycerol-3-phosphate 3-phosphatidyltransferase (PGS1, P25578); Phosphatidate cytidylyltransferase, mitochondrial (TAM41, P53230); Phosphatidylglycerophosphatase GEP4, mitochondrial (GEP4, P38812); Protein UPS1, mitochondrial (UPS1, Q05776); Mitochondrial distribution and morphology protein 34 (MDM34, P53083); Phosphatidate cytidylyltransferase (CDS1, P38221); Mitochondrial distribution and morphology protein 35 (MDM35, O60200); Maintenance of mitochondrial morphology protein 1 (MMM1, P41800); Mitochondrial distribution and morphology protein 10 (MDM10, P18409); Mitochondrial distribution and morphology protein 12 (MDM12, Q92328); Cardiolipin synthase (CMP-forming) (CRD1, Q07560); lipase Cldp1 (CENPK1137D_3078, N1P9W4); transacylase Taz1p (CENPK1137D_1833, N1NWI7)

Metabolites:
(2E)-Hexadecenoyl-CoA; 1-MLCL(0:0/10:0/14:1(9Z)/18:0); 1-palmitoylglycerol 3-phosphate; 2-MLCL(10:0/14:1(9Z)/18:0/0:0); CDP-DG(10:0/14:1(9Z)); CDP-DG(18:0/30:0); CL(10:0/14:1(9Z)/18:0/30:0); Coenzyme A; Cytidine monophosphate; Cytidine triphosphate; Glycerol 3-phosphate; Glycerone phosphate; Hydrogen Ion; NADP; NADPH; PA(10:0/14:1(9Z)); PG(16:0/16:0); PGP(16:0/16:0); Palmityl-CoA; Phosphate; Pyrophosphate; Water

Reactions and transport:
1. Hydrogen Ion + Glycerone phosphate + NADPH => NADP + Glycerol 3-phosphate
2. (2E)-Hexadecenoyl-CoA + Glycerol 3-phosphate => Coenzyme A + 1-palmitoylglycerol 3-phosphate; catalyst: Glycerol-3-phosphate O-acyltransferase (GPT2, SCT1)
3. Palmityl-CoA + 1-palmitoylglycerol 3-phosphate => Coenzyme A + PA(10:0/14:1(9Z)); catalyst: oleoyl-CoA: lysophosphatidate acyltransferase (LOA1, ALE1, TGL4, SLC1, TGL5)
4. Transport: PA(10:0/14:1(9Z)) [Endoplasmic Reticulum] => PA(10:0/14:1(9Z)) [Mitochondrial Outer Membrane]; transporter: ERMES COMPLEX (MMM1, MDM12, MDM10, MDM34)
5. Transport: PA(10:0/14:1(9Z)) [Mitochondrial Outer Membrane] => PA(10:0/14:1(9Z)) [Inner Membrane]; transporter: Ups1/Mdm35p heterodimer (UPS1, MDM35)
6. Cytidine triphosphate + PA(10:0/14:1(9Z)) + Hydrogen Ion => CDP-DG(10:0/14:1(9Z)) + Pyrophosphate; catalyst: Phosphatidate cytidylyltransferase (CDS1, TAM41); EC 2.7.7.41
7. CDP-DG(10:0/14:1(9Z)) + Glycerol 3-phosphate => Cytidine monophosphate + PGP(16:0/16:0) + Hydrogen Ion; catalyst: CDP-diacylglycerol--glycerol-3-phosphate 3-phosphatidyltransferase (PGS1); EC 2.7.8.5
8. Water + PGP(16:0/16:0) => PG(16:0/16:0) + Phosphate; catalyst: Phosphatidylglycerophosphatase GEP4, mitochondrial (GEP4); EC 3.1.3.27
9. PG(16:0/16:0) + CDP-DG(18:0/30:0) => Cytidine monophosphate + CL(10:0/14:1(9Z)/18:0/30:0) + Hydrogen Ion; catalyst: Cardiolipin synthase (CMP-forming) (CRD1); EC 2.7.8.41
10. CL(10:0/14:1(9Z)/18:0/30:0) => CL(10:0/14:1(9Z)/18:0/30:0) (the change is not specified)
11. CL(10:0/14:1(9Z)/18:0/30:0) => 1-MLCL(0:0/10:0/14:1(9Z)/18:0); catalyst: lipase Cldp1 (CENPK1137D_3078)
12. 1-MLCL(0:0/10:0/14:1(9Z)/18:0) => 2-MLCL(10:0/14:1(9Z)/18:0/0:0)
13. 2-MLCL(10:0/14:1(9Z)/18:0/0:0) => 2-MLCL(10:0/14:1(9Z)/18:0/0:0) (the change is not specified)
14. 2-MLCL(10:0/14:1(9Z)/18:0/0:0) => CL(10:0/14:1(9Z)/18:0/30:0); catalyst: transacylase Taz1p (CENPK1137D_1833)

References:
PMID 8196651, PMID 7961476, PMID 15210723, PMID 7476212, PMID 8789261, PMID 9169874, PMID 11544256, PMID 8196765, PMID 24374639, PMID 7608137, PMID 1332308, PMID 8972579, PMID 8203164